Pathway: beta-Alanine metabolism - Pseudomonas aeruginosa PAO1-VE13
KEGG pathway paev00410
Organism: Pseudomonas aeruginosa PAO1-VE13 (Prokaryotes > Bacteria > other Gammaproteobacteria > Pseudomonas)
Genes are placed on KEGG's reference pathway by orthology. The organism may not use every step.
Class: Metabolism > Metabolism of other amino acids

Pyrimidine degradation, uracil => beta-alanine, thymine => 3-aminoisobutanoate (module M00046, complete in this genome):
Step 1: Uracil <=> 5,6-Dihydrouracil. 5,6-Dihydrouracil + NAD+ <=> Uracil + NADH + H+ (R00977, EC 1.3.1.1). Catalysed by dihydropyrimidine dehydrogenase (NAD+) subunit PreT: N297_451; dihydropyrimidine dehydrogenase (NAD+) subunit PreA: N297_450.
Step 2: 5,6-Dihydrouracil <=> 3-Ureidopropionate. 5,6-Dihydrouracil + H2O <=> 3-Ureidopropionate (R02269, EC 3.5.2.2). Catalysed by dihydropyrimidinase: hydA (N297_452).
Step 3: 3-Ureidopropionate <=> beta-Alanine. 3-Ureidopropionate + H2O <=> beta-Alanine + CO2 + Ammonia (R00905, EC 3.5.1.6). Catalysed by beta-ureidopropionase / N-carbamoyl-L-amino-acid hydrolase: N297_454.
Step 4: New starting compound: Thymine => (R)-5,6-Dihydrothymine. (R)-5,6-Dihydrothymine + NAD+ <=> Thymine + NADH + H+ (R11026, EC 1.3.1.1). Catalysed by dihydropyrimidine dehydrogenase (NAD+) subunit PreT: N297_451; dihydropyrimidine dehydrogenase (NAD+) subunit PreA: N297_450.
Step 5: (R)-5,6-Dihydrothymine => (R)-3-Ureidoisobutyrate. (R)-5,6-Dihydrothymine + H2O <=> (R)-3-Ureidoisobutyrate (R03055, EC 3.5.2.2). Catalysed by dihydropyrimidinase: hydA.
Step 6: (R)-3-Ureidoisobutyrate => (R)-3-Amino-2-methylpropanoate. (R)-3-Ureidoisobutyrate + H2O <=> (R)-3-Amino-2-methylpropanoate + CO2 + Ammonia (R04666, EC 3.5.1.6). Catalysed by beta-ureidopropionase / N-carbamoyl-L-amino-acid hydrolase: N297_454.

Further reactions:
* Propanoyl-CoA <=> Propenoyl-CoA. Electron-transferring flavoprotein + Propanoyl-CoA <=> Reduced electron-transferring flavoprotein + Propenoyl-CoA (R04432, EC 1.3.8.1). Catalysed by butyryl-CoA dehydrogenase: N297_2625.
* Propenoyl-CoA <=> 3-Hydroxypropionyl-CoA. 3-Hydroxypropionyl-CoA <=> Propenoyl-CoA + H2O (R03045, EC 4.2.1.17). Catalysed by enoyl-CoA hydratase: N297_1674, N297_3715; 3-hydroxyacyl-CoA dehydrogenase / enoyl-CoA hydratase / 3-hydroxybutyryl-CoA epimerase: N297_1785; 3-hydroxyacyl-CoA dehydrogenase / enoyl-CoA hydratase / 3-hydroxybutyryl-CoA epimerase / enoyl-CoA isomerase: fadB (N297_3120).
* 3-Oxopropanoate => Acetyl-CoA. 3-Oxopropanoate + CoA + NAD+ <=> Acetyl-CoA + CO2 + NADH + H+ (R00705, EC 1.2.1.18, 1.2.1.27). Catalysed by malonate-semialdehyde dehydrogenase (acetylating) / methylmalonate-semialdehyde dehydrogenase: mmsA (N297_136), mmsA (N297_3694), mmsA (N297_772).
* 3-Oxopropanoate => Acetyl-CoA. 3-Oxopropanoate + CoA + NADP+ <=> Acetyl-CoA + CO2 + NADPH + H+ (R00706, EC 1.2.1.18). Catalysed by malonate-semialdehyde dehydrogenase (acetylating) / methylmalonate-semialdehyde dehydrogenase: mmsA.
* 3-Oxopropanoate <=> beta-Alanine. L-Alanine + 3-Oxopropanoate <=> Pyruvate + beta-Alanine (R00907, EC 2.6.1.18). Catalysed by beta-alanine--pyruvate transaminase: N297_138, N297_5493.
* beta-Alanine => Pantothenate. ATP + (R)-Pantoate + beta-Alanine <=> AMP + Diphosphate + Pantothenate (R02473, EC 6.3.2.1). Catalysed by pantoate--beta-alanine ligase: panC (N297_4894).
* L-Aspartate => beta-Alanine. L-Aspartate <=> beta-Alanine + CO2 (R00489, EC 4.1.1.11). Catalysed by aspartate 1-decarboxylase: panD (N297_4895).
* 3-Aminopropanal => beta-Alanine. 3-Aminopropanal + NAD+ + H2O <=> beta-Alanine + NADH + H+ (R00904, EC 1.2.1.3). Catalysed by aldehyde dehydrogenase (NAD+): N297_5069.
* Spermidine => 1,3-Diaminopropane + 4-Aminobutyraldehyde. Spermidine + Oxygen + H2O <=> 1,3-Diaminopropane + 4-Aminobutyraldehyde + Hydrogen peroxide (R01914, EC 1.5.99.6). Catalysed by spermidine dehydrogenase: N297_3837.
* 4-Aminobutyraldehyde => 4-Aminobutanoate. 4-Aminobutyraldehyde + NAD+ + H2O <=> 4-Aminobutanoate + NADH + H+ (R02549, EC 1.2.1.3). Catalysed by aldehyde dehydrogenase (NAD+): N297_5069.

Modules complete in this genome:
* Pyrimidine degradation, uracil => beta-alanine, thymine => 3-aminoisobutanoate (M00046)
